# Novobiocin biosynthesis - Haemophilus influenzae Hi375
KEGG pathway hih00401
Organism: Haemophilus influenzae Hi375 (Prokaryotes > Bacteria > other Gammaproteobacteria > Haemophilus)
The steps and any description are KEGG's general ones. This genome's genes are matched to them by orthology.
Class: Metabolism > Biosynthesis of other secondary metabolites

Reactions
- L-Tyrosine <=> 3-(4-Hydroxyphenyl)pyruvate. L-Tyrosine + 2-Oxoglutarate <=> 3-(4-Hydroxyphenyl)pyruvate + L-Glutamate (R00734, EC 2.6.1.1, 2.6.1.9). Catalysed by aspartate aminotransferase: NF38_07895; histidinol-phosphate aminotransferase: NF38_08310, NF38_02705.
- Prephenate => 3-(4-Hydroxyphenyl)pyruvate. Prephenate + NAD+ <=> 3-(4-Hydroxyphenyl)pyruvate + CO2 + NADH + H+ (R01728, EC 1.3.1.12). Catalysed by chorismate mutase / prephenate dehydrogenase: NF38_06475.
